A KEGG organism pathway
Organism: Leptonychotes weddellii (Weddell seal) (Eukaryotes > Animals > Mammals > Carnivora) (part 1 of 3)
Projected from a reference pathway through KEGG orthologs, so not all of it need apply to this organism.

## Reaction sequence 1
Step 1: Glycine <=> 5-Aminolevulinate. Succinyl-CoA + Glycine <=> 5-Aminolevulinate + CoA + CO2 (R00830, EC 2.3.1.37). Catalysed by 5-aminolevulinate synthase: ALAS2 (102733749), ALAS1 (102744399).
Step 2: 5-Aminolevulinate <=> Porphobilinogen. 2 5-Aminolevulinate <=> Porphobilinogen + 2 H2O (R00036, EC 4.2.1.24). Catalysed by porphobilinogen synthase: ALAD (102736886).
Step 3: Porphobilinogen <=> Hydroxymethylbilane. 4 Porphobilinogen + H2O <=> Hydroxymethylbilane + 4 Ammonia (R00084, EC 2.5.1.61). Catalysed by hydroxymethylbilane synthase: HMBS (102738110).
Step 4: Hydroxymethylbilane <=> Uroporphyrinogen III. Hydroxymethylbilane <=> Uroporphyrinogen III + H2O (R03165, EC 4.2.1.75). Catalysed by uroporphyrinogen-III synthase: UROS (102735272).
Step 5: Uroporphyrinogen III <=> Coproporphyrinogen III. Uroporphyrinogen III <=> Coproporphyrinogen III + 4 CO2 (R03197, EC 4.1.1.37). Catalysed by uroporphyrinogen decarboxylase: UROD (102746534).
Step 6: Coproporphyrinogen III <=> Protoporphyrinogen IX. Coproporphyrinogen III + Oxygen <=> Protoporphyrinogen IX + 2 CO2 + 2 H2O (R03220, EC 1.3.3.3). Catalysed by coproporphyrinogen III oxidase: CPOX (102744415).
Step 7: Protoporphyrinogen IX <=> Protoporphyrin. Protoporphyrinogen IX + 3 Oxygen <=> Protoporphyrin + 3 Hydrogen peroxide (R03222, EC 1.3.3.4). Catalysed by protoporphyrinogen/coproporphyrinogen III oxidase: PPOX (102734808).
Step 8: Protoporphyrin <=> Heme. Protoporphyrin + Fe2+ <=> Heme + 2 H+ (R00310, EC 4.98.1.1). Catalysed by protoporphyrin/coproporphyrin ferrochelatase: FECH (102727417).

## Reaction sequence 2
Step 1: Acetyl-CoA <=> Acetoacetyl-CoA. 2 Acetyl-CoA <=> CoA + Acetoacetyl-CoA (R00238, EC 2.3.1.16, 2.3.1.9). Catalysed by acetyl-CoA C-acetyltransferase: ACAT1 (102731405), ACAT2 (102742485); acetyl-CoA acyltransferase 2: ACAA2 (102733309); acetyl-CoA acyltransferase: HADHB (102746075); acetyl-CoA acyltransferase 1: ACAA1 (102745426).
Step 2: Acetoacetyl-CoA + Acetyl-CoA <=> (S)-3-Hydroxy-3-methylglutaryl-CoA. (S)-3-Hydroxy-3-methylglutaryl-CoA + CoA <=> Acetyl-CoA + H2O + Acetoacetyl-CoA (R01978, EC 2.3.3.10). Catalysed by hydroxymethylglutaryl-CoA synthase: HMGCS1 (102729629), HMGCS2 (102731461).
Step 3: (S)-3-Hydroxy-3-methylglutaryl-CoA <=> (R)-Mevalonate. (R)-Mevalonate + CoA + 2 NADP+ <=> (S)-3-Hydroxy-3-methylglutaryl-CoA + 2 NADPH + 2 H+ (R02082, EC 1.1.1.34). Catalysed by hydroxymethylglutaryl-CoA reductase (NADPH): HMGCR (102725694).
Step 4: (R)-Mevalonate <=> (R)-5-Phosphomevalonate. ATP + (R)-Mevalonate <=> ADP + (R)-5-Phosphomevalonate (R02245, EC 2.7.1.36). Catalysed by mevalonate kinase: 102736090, MVK (102744819).
Step 5: (R)-5-Phosphomevalonate <=> (R)-5-Diphosphomevalonate. ATP + (R)-5-Phosphomevalonate <=> ADP + (R)-5-Diphosphomevalonate (R03245, EC 2.7.4.2). Catalysed by phosphomevalonate kinase: PMVK (102738854).
Step 6: (R)-5-Diphosphomevalonate <=> Isopentenyl diphosphate. ATP + (R)-5-Diphosphomevalonate <=> ADP + Orthophosphate + Isopentenyl diphosphate + CO2 (R01121, EC 4.1.1.33). Catalysed by diphosphomevalonate decarboxylase: MVD (102749263).
Step 7: Isopentenyl diphosphate <=> Dimethylallyl diphosphate (R01123, EC 5.3.3.2). Catalysed by isopentenyl-diphosphate Delta-isomerase: IDI1 (102732662).

## Reaction sequence 3
Step 1: Dimethylallyl diphosphate + Isopentenyl diphosphate <=> Geranyl diphosphate. Dimethylallyl diphosphate + Isopentenyl diphosphate <=> Diphosphate + Geranyl diphosphate (R01658, EC 2.5.1.1). Catalysed by farnesyl diphosphate synthase: FDPS (102729337); geranylgeranyl diphosphate synthase, type III: GGPS1 (102746018).
Step 2: Geranyl diphosphate + Isopentenyl diphosphate <=> trans,trans-Farnesyl diphosphate. Geranyl diphosphate + Isopentenyl diphosphate <=> Diphosphate + trans,trans-Farnesyl diphosphate (R02003, EC 2.5.1.10). Catalysed by farnesyl diphosphate synthase: FDPS; geranylgeranyl diphosphate synthase, type III: GGPS1.
Step 3: trans,trans-Farnesyl diphosphate + Isopentenyl diphosphate <=> Geranylgeranyl diphosphate. trans,trans-Farnesyl diphosphate + Isopentenyl diphosphate <=> Diphosphate + Geranylgeranyl diphosphate (R02061, EC 2.5.1.29). Catalysed by geranylgeranyl diphosphate synthase, type III: GGPS1.

## Reaction sequence 4 (genes listed for only part of it)
Step 1: trans,trans-Farnesyl diphosphate <=> Presqualene diphosphate. 2 trans,trans-Farnesyl diphosphate <=> Diphosphate + Presqualene diphosphate (R00702, EC 2.5.1.21). Catalysed by farnesyl-diphosphate farnesyltransferase: FDFT1 (102749715).
Step 2: Presqualene diphosphate <=> Squalene. Presqualene diphosphate + NADPH + H+ <=> Diphosphate + Squalene + NADP+ (R02872, EC 2.5.1.21). Catalysed by farnesyl-diphosphate farnesyltransferase: FDFT1.
Step 3: Squalene <=> (S)-2,3-Epoxysqualene. Squalene + Oxygen + [Reduced NADPH---hemoprotein reductase] <=> (S)-2,3-Epoxysqualene + [Oxidized NADPH---hemoprotein reductase] + H2O (R02874, EC 1.14.14.17). Catalysed by squalene monooxygenase: SQLE (102744035).
Step 4: (S)-2,3-Epoxysqualene <=> Lanosterol (R03199, EC 5.4.99.7). Catalysed by lanosterol synthase: LSS (102747017).
Step 5: Lanosterol <=> 4,4-Dimethyl-5alpha-cholesta-8,14,24-trien-3beta-ol. Lanosterol + 3 [Reduced NADPH---hemoprotein reductase] + 3 Oxygen <=> 4,4-Dimethyl-5alpha-cholesta-8,14,24-trien-3beta-ol + Formate + 3 [Oxidized NADPH---hemoprotein reductase] + 4 H2O (R05640, EC 1.14.14.154). Catalysed by sterol 14alpha-demethylase: CYP51A1 (102737374).
Step 6: 4,4-Dimethyl-5alpha-cholesta-8,14,24-trien-3beta-ol <=> 14-Demethyllanosterol. 14-Demethyllanosterol + NADP+ <=> 4,4-Dimethyl-5alpha-cholesta-8,14,24-trien-3beta-ol + NADPH + H+ (R05639, EC 1.3.1.70). Catalysed by Delta14-sterol reductase: TM7SF2 (102741192); Delta14-sterol reductase (lamin-B receptor): 102739673.
Step 7: 14-Demethyllanosterol <=> 4alpha-Methylzymosterol-4-carboxylate. 14-Demethyllanosterol + 6 Ferrocytochrome b5 + 3 Oxygen + 6 H+ <=> 4alpha-Methylzymosterol-4-carboxylate + 6 Ferricytochrome b5 + 4 H2O (R07509, EC 1.14.18.9). Catalysed by methylsterol monooxygenase: MSMO1 (102730384), 102737494.
Step 8: 4alpha-Methylzymosterol-4-carboxylate <=> 3-Keto-4-methylzymosterol. 4alpha-Methylzymosterol-4-carboxylate + NADP+ <=> 3-Keto-4-methylzymosterol + NADPH + H+ + CO2 (R07494, EC 1.1.1.170). Catalysed by sterol-4alpha-carboxylate 3-dehydrogenase (decarboxylating): NSDHL (102730822).
Step 9: 3-Keto-4-methylzymosterol <=> 4alpha-Methylzymosterol. Reaction R07495. No gene is listed for this step.
Step 10: 4alpha-Methylzymosterol <=> 4alpha-Carboxy-5alpha-cholesta-8,24-dien-3beta-ol. 4alpha-Methylzymosterol + 6 Ferrocytochrome b5 + 3 Oxygen + 6 H+ <=> 4alpha-Carboxy-5alpha-cholesta-8,24-dien-3beta-ol + 6 Ferricytochrome b5 + 4 H2O (R12403, EC 1.14.18.9). Catalysed by methylsterol monooxygenase: MSMO1, 102737494.
Step 11: 4alpha-Carboxy-5alpha-cholesta-8,24-dien-3beta-ol <=> Zymosterone. 4alpha-Carboxy-5alpha-cholesta-8,24-dien-3beta-ol + NADP+ <=> Zymosterone + NADPH + H+ + CO2 (R12404, EC 1.1.1.170). Catalysed by sterol-4alpha-carboxylate 3-dehydrogenase (decarboxylating): NSDHL.
Step 12: Zymosterone <=> Zymosterol. Reaction R12405. No gene is listed for this step.
Step 13: Zymosterol <=> Fecosterol. Reaction R04427. No gene is listed for this step.
Step 14: Fecosterol => Episterol. Reaction R07497. No gene is listed for this step.
Step 15: Episterol <=> 5-Dehydroepisterol. Episterol + 2 Ferrocytochrome b5 + Oxygen + 2 H+ <=> 5-Dehydroepisterol + 2 Ferricytochrome b5 + 2 H2O (R07491, EC 1.14.19.20). Catalysed by Delta7-sterol 5-desaturase: SC5D (102731354).
Step 16: 5-Dehydroepisterol <=> Ergosta-5,7,22,24(28)-tetraen-3beta-ol. Reaction R07506. No gene is listed for this step.
Step 17: Ergosta-5,7,22,24(28)-tetraen-3beta-ol <=> Ergosterol. Reaction R05641. No gene is listed for this step.
Step 18: Ergosterol => Vitamin D2. Ergosterol + hn <=> Vitamin D2 (R03677). Non-enzymatic.

## Reaction sequence 5 (genes listed for only part of it)
Step 1: D-Ribulose 1,5-bisphosphate <=> 2-Phosphoglycolate + 3-Phospho-D-glycerate. Reaction R03140. No gene is listed for this step.
Step 2: 2-Phosphoglycolate <=> Glycolate. 2-Phosphoglycolate + H2O <=> Glycolate + Orthophosphate (R01334, EC 3.1.3.18). Catalysed by phosphoglycolate phosphatase: PGP (102729452).
Step 3: Glycolate + Oxygen <=> Glyoxylate + Hydrogen peroxide (R00475, EC 1.1.3.15). Catalysed by (S)-2-hydroxy-acid oxidase: HAO2 (102730230), HAO1 (102738381).
Step 4: Hydrogen peroxide <=> Oxygen. 2 Hydrogen peroxide <=> Oxygen + 2 H2O (R00009, EC 1.11.1.6). Catalysed by catalase: CAT (102741276).
Step 5: From the product of step 3: Glyoxylate + L-Glutamate <=> 2-Oxoglutarate + Glycine. Glycine + 2-Oxoglutarate <=> Glyoxylate + L-Glutamate (R00372, EC 2.6.1.44). Catalysed by alanine-glyoxylate transaminase / (R)-3-amino-2-methylpropionate-pyruvate transaminase: AGXT2 (102746978); alanine-glyoxylate transaminase / serine-glyoxylate transaminase / serine-pyruvate transaminase: AGXT (102741621).
Alternative to step 5: Glyoxylate => Glycine. L-Alanine + Glyoxylate <=> Pyruvate + Glycine (R00369, EC 2.6.1.44). Catalysed by alanine-glyoxylate transaminase / (R)-3-amino-2-methylpropionate-pyruvate transaminase: AGXT2; alanine-glyoxylate transaminase / serine-glyoxylate transaminase / serine-pyruvate transaminase: AGXT.
Step 6: Glycine <=> L-Serine. 5,10-Methylenetetrahydrofolate + Glycine + H2O <=> Tetrahydrofolate + L-Serine (R00945, EC 2.1.2.1). Catalysed by glycine hydroxymethyltransferase: SHMT2 (102726305), SHMT1 (102733337).
Step 7: L-Serine + Glyoxylate <=> Hydroxypyruvate + Glycine (R00588, EC 2.6.1.45). Catalysed by alanine-glyoxylate transaminase / serine-glyoxylate transaminase / serine-pyruvate transaminase: AGXT.
Step 8: Hydroxypyruvate <=> D-Glycerate. D-Glycerate + NAD+ <=> Hydroxypyruvate + NADH + H+ (R01388, EC 1.1.1.81). Catalysed by glyoxylate/hydroxypyruvate reductase: GRHPR (102743455). Alternatively: D-Glycerate + NADP+ <=> Hydroxypyruvate + NADPH + H+ (R01392, EC 1.1.1.79, 1.1.1.81). Catalysed by glyoxylate/hydroxypyruvate reductase: GRHPR.
Step 9: D-Glycerate <=> 3-Phospho-D-glycerate. Reaction R01514. No gene is listed for this step.
Step 10: From the product of step 7: Glycine <=> Ammonia. Glycine + Tetrahydrofolate + NAD+ <=> 5,10-Methylenetetrahydrofolate + Ammonia + CO2 + NADH + H+ (R01221, EC 1.4.1.27). Catalysed by glycine cleavage system P protein (glycine dehydrogenase): GLDC (102744339); dihydrolipoyl dehydrogenase: DLD (102742532); glycine cleavage system T protein (aminomethyltransferase): AMT (102750762); glycine cleavage system H protein: 102727873, 102745708, 102746259, GCSH (102750781).

## Reaction sequence 6 (genes listed for only part of it)
Step 1: Ammonia <=> L-Glutamine. ATP + L-Glutamate + Ammonia <=> ADP + Orthophosphate + L-Glutamine (R00253, EC 6.3.1.2). Catalysed by glutamine synthetase: GLUL (102747244).
Step 2: L-Glutamine <=> Carbamoyl phosphate. 2 ATP + L-Glutamine + HCO3- + H2O <=> 2 ADP + Orthophosphate + L-Glutamate + Carbamoyl phosphate (R00575, EC 6.3.5.5). Catalysed by carbamoyl-phosphate synthase / aspartate carbamoyltransferase / dihydroorotase: CAD (102745802).
Step 3: Carbamoyl phosphate <=> L-Citrulline. Carbamoyl phosphate + L-Ornithine <=> Orthophosphate + L-Citrulline (R01398, EC 2.1.3.3). Catalysed by ornithine carbamoyltransferase: OTC (102738735).
Step 4: L-Citrulline <=> N-(L-Arginino)succinate. ATP + L-Citrulline + L-Aspartate <=> AMP + Diphosphate + N-(L-Arginino)succinate (R01954, EC 6.3.4.5). Catalysed by argininosuccinate synthase: ASS1 (102736815).
Step 5: N-(L-Arginino)succinate <=> L-Arginine. N-(L-Arginino)succinate <=> Fumarate + L-Arginine (R01086, EC 4.3.2.1). Catalysed by argininosuccinate lyase: ASL (102735042).
Step 6: L-Arginine <=> CO2 + Ammonia. Reaction R13308. No gene is listed for this step.

## Reaction sequence 7 (genes listed for only part of it)
Step 1: Acetyl-CoA + Oxaloacetate <=> Citrate. Citrate + CoA <=> Acetyl-CoA + H2O + Oxaloacetate (R00351, EC 2.3.3.1). Catalysed by citrate synthase: CS (102737407).
Step 2: Citrate <=> cis-Aconitate. Citrate <=> cis-Aconitate + H2O (R01325, EC 4.2.1.3). Catalysed by aconitate hydratase: ACO2 (102738796), ACO1 (102744469).
Step 3: cis-Aconitate <=> Isocitrate. Isocitrate <=> cis-Aconitate + H2O (R01900, EC 4.2.1.3). Catalysed by aconitate hydratase: ACO2, ACO1.
Step 4: Isocitrate <=> Glyoxylate. Reaction R00479. No gene is listed for this step.
Step 5: Acetyl-CoA + Glyoxylate => (S)-Malate. Reaction R00472 or R00473 then R10612. No gene is listed for this step.
Step 6: (S)-Malate <=> Oxaloacetate. (S)-Malate + NAD+ <=> Oxaloacetate + NADH + H+ (R00342, EC 1.1.1.37). Catalysed by malate dehydrogenase: MDH1 (102745136); malate dehydrogenase: 102740433, MDH2 (102749944).

## Further reactions
Obtusifoliol <=> 4alpha-Methyl-5alpha-ergosta-8,14,24(28)-trien-3beta-ol. Obtusifoliol + 3 [Reduced NADPH---hemoprotein reductase] + 3 Oxygen <=> 4alpha-Methyl-5alpha-ergosta-8,14,24(28)-trien-3beta-ol + Formate + 3 [Oxidized NADPH---hemoprotein reductase] + 4 H2O (R05731, EC 1.14.14.154). Catalysed by sterol 14alpha-demethylase: CYP51A1.
4alpha-Methyl-5alpha-ergosta-8,14,24(28)-trien-3beta-ol <=> 4alpha-Methylfecosterol. 4alpha-Methyl-5alpha-ergosta-8,14,24(28)-trien-3beta-ol + NADPH + H+ <=> 4alpha-Methylfecosterol + NADP+ (R07483, EC 1.3.1.70). Catalysed by Delta14-sterol reductase: TM7SF2.
4alpha-Methylfecosterol <=> 24-Methylenelophenol (R07484, EC 5.3.3.5). Catalysed by cholestenol Delta-isomerase: EBP (102732085), 115942697.
Delta7-Avenasterol <=> 5-Dehydroavenasterol. Delta7-Avenasterol + 2 Ferrocytochrome b5 + Oxygen + 2 H+ <=> 5-Dehydroavenasterol + 2 Ferricytochrome b5 + 2 H2O (R07486, EC 1.14.19.20). Catalysed by Delta7-sterol 5-desaturase: SC5D.
5-Dehydroavenasterol <=> Isofucosterol (R07487, EC 1.3.1.21). Catalysed by 7-dehydrocholesterol reductase: DHCR7 (102738097).
Isofucosterol <=> beta-Sitosterol. Isofucosterol + NADPH + H+ <=> beta-Sitosterol + NADP+ (R07488, EC 1.3.1.-). Catalysed by Delta24-sterol reductase: DHCR24 (102743801).
5-Dehydroepisterol <=> 24-Methylenecholesterol (R07492, EC 1.3.1.21). Catalysed by 7-dehydrocholesterol reductase: DHCR7.
24-Methylenecholesterol <=> Campesterol. 24-Methylenecholesterol + NADPH + H+ <=> Campesterol + NADP+ (R07493, EC 1.3.1.-). Catalysed by Delta24-sterol reductase: DHCR24.
OPC8-CoA <=> trans-2-Enoyl-OPC8-CoA. OPC8-CoA + FAD <=> trans-2-Enoyl-OPC8-CoA + FADH2 (R07888, EC 1.3.3.6). Catalysed by acyl-CoA oxidase: ACOX1 (102726189), ACOX3 (102732202).
3-Oxo-OPC8-CoA <=> OPC6-CoA. OPC6-CoA + Acetyl-CoA <=> CoA + 3-Oxo-OPC8-CoA (R07891, EC 2.3.1.16). Catalysed by acetyl-CoA acyltransferase 1: ACAA1.
OPC6-CoA <=> trans-2-Enoyl-OPC6-CoA. OPC6-CoA + FAD <=> trans-2-Enoyl-OPC6-CoA + FADH2 (R07892, EC 1.3.3.6). Catalysed by acyl-CoA oxidase: ACOX1, ACOX3.
3-Oxo-OPC6-CoA <=> OPC4-CoA. OPC4-CoA + Acetyl-CoA <=> CoA + 3-Oxo-OPC6-CoA (R07895, EC 2.3.1.16). Catalysed by acetyl-CoA acyltransferase 1: ACAA1.
OPC4-CoA <=> trans-2-Enoyl-OPC4-CoA. OPC4-CoA + FAD <=> trans-2-Enoyl-OPC4-CoA + FADH2 (R07896, EC 1.3.3.6). Catalysed by acyl-CoA oxidase: ACOX1, ACOX3.
3-Oxo-OPC4-CoA <=> (+)-7-Isojasmonic acid CoA. (+)-7-Isojasmonic acid CoA + Acetyl-CoA <=> CoA + 3-Oxo-OPC4-CoA (R07899, EC 2.3.1.16). Catalysed by acetyl-CoA acyltransferase 1: ACAA1.
3-Methyl-2-oxobutanoic acid <=> L-Valine. L-Valine + 2-Oxoglutarate <=> 3-Methyl-2-oxobutanoic acid + L-Glutamate (R01214, EC 2.6.1.42). Catalysed by branched-chain amino acid aminotransferase: BCAT2 (102727268), BCAT1 (102729087).
(S)-3-Methyl-2-oxopentanoic acid <=> L-Isoleucine. L-Isoleucine + 2-Oxoglutarate <=> (S)-3-Methyl-2-oxopentanoic acid + L-Glutamate (R02199, EC 2.6.1.42). Catalysed by branched-chain amino acid aminotransferase: BCAT2, BCAT1.
L-Glutamate <=> L-Glutamyl-tRNA(Glu). tRNA(Glu) + L-Glutamate + ATP <=> L-Glutamyl-tRNA(Glu) + Diphosphate + AMP (R05578, EC 6.1.1.17). Catalysed by glutamyl-tRNA synthetase: GGA2 (102735440); bifunctional glutamyl/prolyl-tRNA synthetase: EPRS1 (102748891).
Riboflavin <=> FMN. ATP + Riboflavin <=> ADP + FMN (R00549, EC 2.7.1.26). Catalysed by riboflavin kinase: RFK (102743879).
FMN <=> FAD. ATP + FMN <=> Diphosphate + FAD (R00161, EC 2.7.7.2). Catalysed by FAD synthetase: FLAD1 (102738092).
4-Hydroxybenzoate + all-trans-Polyprenyl diphosphate <=> 4-Hydroxy-3-polyprenylbenzoate. all-trans-Polyprenyl diphosphate + 4-Hydroxybenzoate <=> 4-Hydroxy-3-polyprenylbenzoate + Diphosphate (R05000, EC 2.5.1.39). Catalysed by 4-hydroxybenzoate polyprenyltransferase: COQ2 (102743654).
2-Methoxy-6-all-trans-polyprenyl-1,4-benzoquinol <=> 5-Methoxy-2-methyl-3-(all-trans-polyprenyl)benzene-1,4-diol. S-Adenosyl-L-methionine + 2-Methoxy-6-all-trans-polyprenyl-1,4-benzoquinol <=> S-Adenosyl-L-homocysteine + 5-Methoxy-2-methyl-3-(all-trans-polyprenyl)benzene-1,4-diol (R09737, EC 2.1.1.201). Catalysed by 2-methoxy-6-polyprenyl-1,4-benzoquinol methylase: COQ5 (102727950).
5-Methoxy-2-methyl-3-(all-trans-polyprenyl)benzene-1,4-diol <=> 3-Demethylubiquinol. 5-Methoxy-2-methyl-3-(all-trans-polyprenyl)benzene-1,4-diol + Reduced acceptor + Oxygen <=> 3-Demethylubiquinol + Acceptor + H2O (R12067, EC 1.14.99.60). Catalysed by 3-demethoxyubiquinol 3-hydroxylase: COQ7 (102751062).
D-Fructose 6-phosphate <=> D-Mannose 6-phosphate. D-Mannose 6-phosphate <=> D-Fructose 6-phosphate (R00772, EC 5.3.1.8). Catalysed by mannose-6-phosphate isomerase: MPI (102736621).
D-Mannose 6-phosphate <=> D-Mannose 1-phosphate (R01818, EC 5.4.2.8). Catalysed by phosphomannomutase: PMM2 (102733626), PMM1 (102739905).
D-Mannose 1-phosphate <=> GDP-mannose. GTP + D-Mannose 1-phosphate <=> Diphosphate + GDP-mannose (R00885, EC 2.7.7.13). Catalysed by mannose-1-phosphate guanylyltransferase: GMPPA (102742561), GMPPB (102748888).
L-Galactose <=> L-Galactono-1,4-lactone. L-Galactose + NAD+ <=> L-Galactono-1,4-lactone + NADH + H+ (R07675, EC 1.1.1.122). Catalysed by D-threo-aldose 1-dehydrogenase: HSD17B14 (102726961).
L-Methionine <=> S-Adenosyl-L-methionine. Orthophosphate + Diphosphate + S-Adenosyl-L-methionine <=> ATP + L-Methionine + H2O (R00177, EC 2.5.1.6). Catalysed by S-adenosylmethionine synthetase: MAT2B (102728540), MAT1A (102744836), MAT2A (102746983).
L-Tryptophan <=> Tryptamine. L-Tryptophan <=> Tryptamine + CO2 (R00685, EC 4.1.1.105, 4.1.1.28). Catalysed by aromatic-L-amino-acid/L-tryptophan decarboxylase: DDC (102742887).
Amylose <=> Starch (R02110, EC 2.4.1.18). Catalysed by 1,4-alpha-glucan branching enzyme: GBE1 (102741227).
L-Aspartate <=> beta-Alanine. L-Aspartate <=> beta-Alanine + CO2 (R00489, EC 4.1.1.11, 4.1.1.15). Catalysed by glutamate decarboxylase: GAD1 (102726082), GAD2 (102730178), 102731758; sulfinoalanine decarboxylase / aspartate 1-decarboxylase: CSAD (102746596), GADL1 (115941137).
dTDP-glucose <=> dTDP-4-oxo-6-deoxy-D-glucose. dTDP-glucose <=> dTDP-4-oxo-6-deoxy-D-glucose + H2O (R06513, EC 4.2.1.46). Catalysed by dTDP-glucose 4,6-dehydratase: TGDS (102731292).
Phenylpyruvate <=> L-Phenylalanine. L-Phenylalanine + 2-Oxoglutarate <=> Phenylpyruvate + L-Glutamate (R00694, EC 2.6.1.1, 2.6.1.5). Catalysed by tyrosine aminotransferase: TAT (102725630); aspartate aminotransferase, cytoplasmic: GOT1L1 (102730161), GOT1 (102739286); aspartate aminotransferase, mitochondrial: GOT2 (102749648).
24-Methylenecholesterol <=> 24-epi-Campesterol. 24-Methylenecholesterol + NADPH + H+ <=> 24-epi-Campesterol + NADP+ (R11096, EC 1.3.1.-). Catalysed by Delta24-sterol reductase: DHCR24.
trans,trans-Farnesyl diphosphate <=> ditrans,polycis-Polyprenyl diphosphate. trans,trans-Farnesyl diphosphate + n Isopentenyl diphosphate <=> ditrans,polycis-Polyprenyl diphosphate + n Diphosphate (R05556, EC 2.5.1.87). Catalysed by ditrans,polycis-polyprenyl diphosphate synthase: DHDDS (102743512); dehydrodolichyl diphosphate syntase complex subunit NUS1: NUS1 (102731468).
trans,trans-Farnesyl diphosphate <=> all-trans-Decaprenyl diphosphate. trans,trans-Farnesyl diphosphate + 7 Isopentenyl diphosphate <=> all-trans-Decaprenyl diphosphate + 7 Diphosphate (R09249, EC 2.5.1.91). Catalysed by decaprenyl-diphosphate synthase subunit 1: PDSS1 (102730288).
trans,trans-Farnesyl diphosphate <=> S-Farnesyl protein. trans,trans-Farnesyl diphosphate + Protein-cysteine <=> S-Farnesyl protein + Diphosphate (R09844, EC 2.5.1.58). Catalysed by protein farnesyltransferase subunit beta: 102737801; protein farnesyltransferase/geranylgeranyltransferase type-1 subunit alpha: FNTA (102739801).
S-Farnesyl protein <=> Protein C-terminal S-farnesyl-L-cysteine. S-Farnesyl protein + H2O <=> Protein C-terminal S-farnesyl-L-cysteine + Peptide (R09845, EC 3.4.24.84). Catalysed by STE24 endopeptidase: ZMPSTE24 (102750631); intramembrane prenyl-peptidase: RCE1 (102732421).
Farnesylcysteine <=> 2-trans,6-trans-Farnesal. Farnesylcysteine + Oxygen + H2O <=> 2-trans,6-trans-Farnesal + L-Cysteine + Hydrogen peroxide (R09562, EC 1.8.3.5, 1.8.3.6). Catalysed by prenylcysteine oxidase / farnesylcysteine lyase: PCYOX1 (102739046).
Lanosterol <=> 4,4-Dimethyl-5alpha-cholesta-8,14,24-trien-3beta-ol. Lanosterol + 6 Reduced ferredoxin + 6 H+ + 3 Oxygen <=> 4,4-Dimethyl-5alpha-cholesta-8,14,24-trien-3beta-ol + Formate + 6 Oxidized ferredoxin + 4 H2O (R12323, EC 1.14.15.36). Catalysed by sterol 14alpha-demethylase: CYP51A1.
Zymosterol <=> 5alpha-Cholest-8-en-3beta-ol. Zymosterol + NADPH + H+ <=> 5alpha-Cholest-8-en-3beta-ol + NADP+ (R07498, EC 1.3.1.72). Catalysed by Delta24-sterol reductase: DHCR24.
Acyl-carrier protein + Malonyl-CoA <=> Malonyl-[acyl-carrier protein]. Malonyl-CoA + Acyl-carrier protein <=> CoA + Malonyl-[acyl-carrier protein] (R01626, EC 2.3.1.39). Catalysed by [acyl-carrier-protein] S-malonyltransferase: MCAT (102744932).
Acetyl-CoA + Oxaloacetate <=> Citrate. ATP + Citrate + CoA <=> ADP + Orthophosphate + Acetyl-CoA + Oxaloacetate (R00352, EC 2.3.3.8). Catalysed by ATP citrate (pro-S)-lyase: ACLY (102744057).
Acetyl-CoA <=> Malonyl-CoA. ATP + Acetyl-CoA + HCO3- <=> ADP + Orthophosphate + Malonyl-CoA (R00742, EC 6.4.1.2). Catalysed by acetyl-CoA carboxylase / biotin carboxylase 2: ACACB (102737604); acetyl-CoA carboxylase / biotin carboxylase 1: ACACA (102728207).
Acetaldehyde <=> Acetate. Acetaldehyde + NAD+ + H2O <=> Acetate + NADH + H+ (R00710, EC 1.2.1.3). Catalysed by aldehyde dehydrogenase (NAD+): ALDH1B1 (102730425), ALDH16A1 (102736324), 102740079, ALDH2 (102745151), ALDH3A2 (102748518); aldehyde dehydrogenase family 9 member A1: ALDH9A1 (102729065); aldehyde dehydrogenase family 7 member A1: ALDH7A1 (102744633).
Acetate <=> Acetyl-CoA. ATP + Acetate + CoA <=> AMP + Diphosphate + Acetyl-CoA (R00235, EC 6.2.1.1). Catalysed by acetyl-CoA synthetase: ACSS2 (102726977), ACSS1 (102742703).
Propanoyl-CoA + Acetyl-CoA <=> 2-Methylacetoacetyl-CoA. Propanoyl-CoA + Acetyl-CoA <=> CoA + 2-Methylacetoacetyl-CoA (R00927, EC 2.3.1.16). Catalysed by acetyl-CoA acyltransferase 2: ACAA2; acetyl-CoA acyltransferase: HADHB; acetyl-CoA acyltransferase 1: ACAA1.
cis-beta-D-Glucosyl-2-hydroxycinnamate <=> cis-2-Hydroxycinnamate. cis-beta-D-Glucosyl-2-hydroxycinnamate + H2O <=> cis-2-Hydroxycinnamate + D-Glucose (R04998, EC 3.2.1.21). Catalysed by beta-glucosidase: 102737663.
Acetaldehyde <=> Acetate. Acetaldehyde + NADP+ + H2O <=> Acetate + NADPH + H+ (R00711, EC 1.2.1.5). Catalysed by aldehyde dehydrogenase (NAD(P)+): ALDH3B1 (102735589), ALDH3A1 (102746112).
Very-long-chain acyl-CoA + Malonyl-CoA <=> Very-long-chain 3-oxoacyl-CoA. Very-long-chain acyl-CoA + Malonyl-CoA <=> Very-long-chain 3-oxoacyl-CoA + CO2 + CoA (R10825, EC 2.3.1.199). Catalysed by elongation of very long chain fatty acids protein 6: ELOVL6 (102743226); elongation of very long chain fatty acids protein 2: ELOVL2 (102750542); elongation of very long chain fatty acids protein 5: ELOVL5 (102746610); elongation of very long chain fatty acids protein 1: ELOVL1 (102737999); elongation of very long chain fatty acids protein 3: ELOVL3 (102749635); elongation of very long chain fatty acids protein 4: ELOVL4 (102739051); elongation of very long chain fatty acids protein 7: ELOVL7 (102749705).
Malonyl-CoA <=> Dodecanoyl-[acyl-carrier protein]. Malonyl-CoA + Acetyl-CoA <=> Dodecanoyl-[acyl-carrier protein] (R11671). Catalysed by [acyl-carrier-protein] S-malonyltransferase: MCAT.
4-Hydroxybenzoate + all-trans-Nonaprenyl diphosphate <=> 3-Nonaprenyl-4-hydroxybenzoate. all-trans-Nonaprenyl diphosphate + 4-Hydroxybenzoate <=> Diphosphate + 3-Nonaprenyl-4-hydroxybenzoate (R07273, EC 2.5.1.39). Catalysed by 4-hydroxybenzoate polyprenyltransferase: COQ2.
(9Z,12Z,15Z)-Octadecatrienoic acid <=> Stearidonic acid. (9Z,12Z,15Z)-Octadecatrienoic acid + Reduced acceptor + Oxygen <=> Stearidonic acid + Acceptor + 2 H2O (R07861, EC 1.14.19.-). Catalysed by acyl-CoA 6-desaturase (Delta-6 desaturase): 102726376.
L-Aspartate <=> Oxaloacetate. L-Aspartate + 2-Oxoglutarate <=> Oxaloacetate + L-Glutamate (R00355, EC 2.6.1.1). Catalysed by aspartate aminotransferase, cytoplasmic: GOT1L1, GOT1; aspartate aminotransferase, mitochondrial: GOT2.
Pyruvate <=> Phosphoenolpyruvate. ATP + Pyruvate <=> ADP + Phosphoenolpyruvate (R00200, EC 2.7.1.40). Catalysed by pyruvate kinase: PKM (102744294), 102745703; pyruvate kinase isozymes R/L: PKLR (102741679).
Pyruvate <=> Acetyl-CoA. Pyruvate + CoA + NAD+ <=> Acetyl-CoA + CO2 + NADH + H+ (R00209, EC 1.2.1.104). Catalysed by pyruvate dehydrogenase E1 component subunit alpha: PDHA1 (102743413), PDHA2 (102749675); pyruvate dehydrogenase E1 component subunit beta: PDHB (102748509); dihydrolipoyl dehydrogenase: DLD; pyruvate dehydrogenase E2 component (dihydrolipoyllysine-residue acetyltransferase): DLAT (102739879).

The pathway described above: Biosynthesis of secondary metabolites - Leptonychotes weddellii (Weddell seal)
KEGG pathway lww01110
Class: Pathway map
